One subsystem of SRR9220722.asm1 (Gibbons-Lab/2021_microbiome_course_data), a genome-scale metabolic model of an organism or community that the file does not name: 4 reactions and 8 genes.
The model file names no subsystems; reactions are grouped by the subsystem or pathway that their identifiers have in BiGG, VMH, KEGG or MetaCyc, so a group may be only a fragment of its pathway.

1. HPA permease
   3 Hydroxyphenylacetic acid C8H8O3 [periplasm] + H+ [periplasm] => 3 Hydroxyphenylacetic acid C8H8O3 [cytosol] + H+ [cytosol]
   Genes: k141_169_108

2. HPA monooxygenase, EC 1.14.13.3, 1.14.14.9
   3 Hydroxyphenylacetic acid C8H8O3 + H+ + NADH + O2 => 3-4-Dihydroxyphenylacetate + H2O + NAD+  (cytosol)
   Genes: k141_169_105 and k141_169_106

3. OPET decarboxylase
   5-Carboxy-2-oxohept-3-enedioate + H+ => 2-Hydroxyhepta-2-4-dienedioate + CO2  (cytosol)
   Genes: k141_169_114

4. Phenylacetic acid transport via outer membrane porin
   Phenylacetic acid [extracellular space] <=> Phenylacetic acid [periplasm]
   Genes: k141_222_35 or k141_229_131 or k141_234_58 or k141_29_85

Subsystem: Aromatic Acid Breakdown